Aliivibrio_sp_A2_bc49_testmultiplegenomes (TheMEMOLab/SalmonMicrobialGenomeAtlas_SMGA): Terpenoid backbone biosynthesis
Organism: an organism or community that the file does not name
12 reactions and 10 genes.
The model file names no subsystems; reactions are grouped by the subsystem or pathway that their identifiers have in BiGG, VMH, KEGG or MetaCyc, so a group may be only a fragment of its pathway.

1. Mevalonate NADP plus oxidoreductase CoA acylating (R_rxn01501), EC 1.1.1.34
   2 H+ + 2 NADPH + Hydroxymethylglutaryl CoA -> 2 NADP+ + CoA + mev_R  (cytosol)
   Genes: Aliivibrio_sp._A2_bc49__testmultiplegenomes.RAST.CDS.3783

2. CTP 2 C Methyl D erythritol 4 phosphate cytidylyltransferase (R_rxn03907), EC 2.7.7.60
   CTP + 2-C-methyl-D-erythritol 4-phosphate -> Diphosphate + 4-(cytidine 5'-diphospho)-2-C-methyl-D-erythritol  (cytosol)
   Genes: Aliivibrio_sp._A2_bc49__testmultiplegenomes.RAST.CDS.207

3. ATP 4 Cytidine 5 diphospho 2 C methyl D erythritol 2 phosphotransferase (R_rxn03908), EC 2.7.1.148
   ATP + 4-(cytidine 5'-diphospho)-2-C-methyl-D-erythritol -> H+ + ADP + 2-phospho-4-(cytidine 5'-diphospho)-2-C-methyl-D-erythritol  (cytosol)
   Genes: Aliivibrio_sp._A2_bc49__testmultiplegenomes.RAST.CDS.1615

4. 2 Phospho 4 cytidine 5 diphospho 2 C methyl D erythritol CMP lyase cyclizing (R_rxn03910), EC 4.6.1.12
   2-phospho-4-(cytidine 5'-diphospho)-2-C-methyl-D-erythritol <-> CMP + 2-C-methyl-D-erythritol 2,4-cyclodiphosphate  (cytosol)
   Genes: Aliivibrio_sp._A2_bc49__testmultiplegenomes.RAST.CDS.208

5. 1 Deoxy D xylulose 5 phosphate isomeroreductase (R_rxn03958), EC 1.1.1.267
   NADP+ + 2-C-methyl-D-erythritol 4-phosphate <-> H+ + NADPH + 1-deoxy-D-xylulose 5-phosphate  (cytosol)
   Genes: Aliivibrio_sp._A2_bc49__testmultiplegenomes.RAST.CDS.295

6. isopentenyl diphosphate NADP plus oxidoreductase (R_rxn04113), EC 1.17.1.2
   H+ + NADPH + 1-hydroxy-2-methyl-2-(E)-butenyl 4-diphosphate -> H2O + NADP+ + Isopentenyl diphosphate  (cytosol)
   Genes: Aliivibrio_sp._A2_bc49__testmultiplegenomes.RAST.CDS.1932

7. Isopentenyl diphosphate delta3 delta2 isomerase (R_rxn00830), EC 5.3.3.2
   Isopentenyl diphosphate <-> Dimethylallyl diphosphate  (cytosol)
   Genes: Aliivibrio_sp._A2_bc49__testmultiplegenomes.RAST.CDS.2015 or Aliivibrio_sp._A2_bc49__testmultiplegenomes.RAST.CDS.3402

8. GPPSYN RXN (R_rxn01213), EC 2.5.1.1
   Isopentenyl diphosphate + Dimethylallyl diphosphate -> H+ + Diphosphate + Geranyl diphosphate  (cytosol)
   Genes: Aliivibrio_sp._A2_bc49__testmultiplegenomes.RAST.CDS.1674

9. Geranyl diphosphate isopentenyl diphosphate geranyltrans transferase (R_rxn01466), EC 2.5.1.10
   Isopentenyl diphosphate + Geranyl diphosphate -> H+ + Diphosphate + Farnesyl diphosphate  (cytosol)
   Genes: Aliivibrio_sp._A2_bc49__testmultiplegenomes.RAST.CDS.1674

10. 2E 6E farnesyl diphosphate isopentenyl diphosphate farnesyltranstransferase adding 5 isopentenyl units (R_rxn09037), EC 2.5.1.90
   5 Isopentenyl diphosphate + Farnesyl diphosphate -> 5 H+ + 5 Diphosphate + All-trans-Octaprenyl diphosphate  (cytosol)
   Genes: Aliivibrio_sp._A2_bc49__testmultiplegenomes.RAST.CDS.2148

11. 2E 6E farnesyl diphosphate isopentenyl diphosphate cistransferase adding 8 isopentenyl units (R_rxn04308), EC 2.5.1.31
   7 Isopentenyl diphosphate + Trans,trans,cis-Geranylgeranyl diphosphate -> 7 H+ + 7 Diphosphate + Undecaprenyl diphosphate  (cytosol)
   Genes: unknown gene

12. R08210 (R_rxn08352), EC 1.17.1.2
   H+ + NADH + 1-hydroxy-2-methyl-2-(E)-butenyl 4-diphosphate -> H2O + NAD+ + Dimethylallyl diphosphate  (cytosol)
   Genes: Aliivibrio_sp._A2_bc49__testmultiplegenomes.RAST.CDS.1932

Genes: Aliivibrio_sp._A2_bc49__testmultiplegenomes.RAST.CDS.2015, Aliivibrio_sp._A2_bc49__testmultiplegenomes.RAST.CDS.3402, Aliivibrio_sp._A2_bc49__testmultiplegenomes.RAST.CDS.1674, Aliivibrio_sp._A2_bc49__testmultiplegenomes.RAST.CDS.3783, Aliivibrio_sp._A2_bc49__testmultiplegenomes.RAST.CDS.207, Aliivibrio_sp._A2_bc49__testmultiplegenomes.RAST.CDS.1615, Aliivibrio_sp._A2_bc49__testmultiplegenomes.RAST.CDS.208, Aliivibrio_sp._A2_bc49__testmultiplegenomes.RAST.CDS.295, Aliivibrio_sp._A2_bc49__testmultiplegenomes.RAST.CDS.1932, Aliivibrio_sp._A2_bc49__testmultiplegenomes.RAST.CDS.2148